AGORA2 Escherichia coli KTE41: Fructose and mannose metabolism
Organism: Escherichia coli KTE41
18 reactions and 16 genes.

1. D-Fructose 1-Phosphate D-Glyceraldehyde-3-Phosphate-Lyase (FBA2), EC 4.1.2.13
   D-Fructose 1-phosphate <-> Dihydroxyacetone phosphate + D-Glyceraldehyde  (cytosol)
   Genes: WGC_RS05905

2. L-fuculose 1-phosphate aldolase (FCLPA), EC 4.1.2.17
   L-Fuculose 1-phosphate <-> Dihydroxyacetone phosphate + (S)-lactaldehyde  (cytosol)
   Genes: WGC_RS06520

3. Rhamnulose-1-phosphate aldolase (RMPA), EC 4.1.2.19
   L-Rhamnulose 1-phosphate <-> Dihydroxyacetone phosphate + (S)-lactaldehyde  (cytosol)
   Genes: WGC_RS00720

4. L-fucose isomerase (FCI), EC 5.3.1.25
   L-fucose <-> L-fuculose  (cytosol)
   Genes: WGC_RS06510

5. L-fuculokinase (FCLK), EC 2.7.1.51
   ATP + L-fuculose -> ADP + L-Fuculose 1-phosphate + H+  (cytosol)
   Genes: WGC_RS06505

6. Hexokinase (D-Mannose:ATP) (HEX4), EC 2.7.1.1, 2.7.1.7
   ATP + D-Mannose -> ADP + H+ + D-Mannose 6-phosphate  (cytosol)

7. Mannose-6-Phosphate Isomerase (MAN6PI), EC 5.3.1.8
   D-Mannose 6-phosphate <-> D-Fructose 6-phosphate  (cytosol)
   Genes: WGC_RS09995 or WGC_RS12210

8. mannitol-1-phosphate 5-dehydrogenase (M1PD), EC 1.1.1.17
   D-Mannitol 1-phosphate + NAD+ <-> D-Fructose 6-phosphate + H+ + NADH  (cytosol)
   Genes: WGC_RS01820

9. sorbitol-6-phosphate dehydrogenase (SBTPD), EC 1.1.1.140
   NAD+ + D-Sorbitol 6-phosphate <-> D-Fructose 6-phosphate + H+ + NADH  (cytosol)
   Genes: WGC_RS06965

10. Phosphomannomutase (PMANM), EC 5.4.2.8
   D-Mannose 1-phosphate <-> D-Mannose 6-phosphate  (cytosol)
   Genes: WGC_RS10000

11. Mannose-1-Phosphate Guanylyltransferase (GDP) (MAN1PT2), EC 2.7.7.22
   GDP + H+ + D-Mannose 1-phosphate -> GDP-alpha-D-mannose(2-) + phosphate  (cytosol)
   Genes: WGC_RS09995

12. GDP-D-Mannose Dehydratase (GMAND), EC 4.2.1.47
   GDP-alpha-D-mannose(2-) -> GDP-4-dehydro-6-deoxy-alpha-D-mannose(2-) + H2O  (cytosol)
   Genes: WGC_RS09975

13. GDP-L-Fucose Synthase (GFUCS), EC 1.1.1.271
   GDP-4-dehydro-6-deoxy-alpha-D-mannose(2-) + H+ + NADPH -> GDP-L-fucose(2-) + NADP+  (cytosol)
   Genes: WGC_RS09980

14. Alpha-galactosidase (EC 3.2.1.22) (MANA4)
   H2O + mannotriose (beta-1,4) <-> D-Galactose + Melibiose  (cytosol)
   Genes: WGC_RS22230

15. L-rhamnose isomerase (RMI), EC 5.3.1.14
   L-Rhamnose <-> L-Rhamnulose  (cytosol)
   Genes: WGC_RS00715

16. rhamnulokinase (RMK), EC 2.7.1.5
   ATP + L-Rhamnulose -> ADP + H+ + L-Rhamnulose 1-phosphate  (cytosol)
   Genes: WGC_RS00710

17. xylose isomerase (XYLI2), EC 5.3.1.5
   D-glucose <-> D-Fructose  (cytosol)
   Genes: WGC_RS02270

18. Hexokinase (D-Fructose:ATP) (HEX7), EC 2.7.1.1, 2.7.1.4
   ATP + D-Fructose -> ADP + D-Fructose 6-phosphate + H+  (cytosol)

Genes: WGC_RS05905, WGC_RS06510, WGC_RS06505, WGC_RS06520, WGC_RS09980, WGC_RS09975, WGC_RS01820, WGC_RS09995, WGC_RS12210, WGC_RS22230, WGC_RS10000, WGC_RS00715, WGC_RS00710, WGC_RS00720, WGC_RS06965, WGC_RS02270